Vitamin B6 Metabolism (SMP0509197)

Organism: Oxalobacter formigenes OXCC13
Category: Metabolite Pathway / Metabolic
Propagated by homology from SMP0000910

Summary:
Vitamin B6 metabolism in bacteria involves the biosynthesis and utilization of various forms of Vitamin B6, primarily pyridoxal 5'-phosphate (PLP), the active form of the vitamin. Bacteria can synthesize Vitamin B6 through two main pathways: the de novo DXP-independent pathway (pyridoxal phosphate biosynthesis I) and the DXP-dependent pathway. In the de novo pathway, key enzymes like Pdx1 and Pdx2 convert intermediates into pyridoxine 5'-phosphate (PNP), which is then oxidized to PLP by the enzyme pyridoxine phosphate oxidase (PdxH). PLP acts as a cofactor for various enzymes involved in amino acid metabolism, including transaminases, decarboxylases, and racemases.Bacteria rely on PLP for critical cellular processes, including amino acid metabolism, stress response, and protection against oxidative damage.